A KEGG organism pathway
Organism: Candida albicans (Eukaryotes > Fungi > Ascomycetes > Pichiomycetes) (part 6 of 8)
Genes are placed on KEGG's reference pathway by orthology. The organism may not use every step.

Further reactions:
* (9Z,12Z,15Z)-Octadecatrienoic acid <=> Phosphatidylcholine. Phosphatidylcholine + H2O <=> 1-Acyl-sn-glycero-3-phosphocholine + (9Z,12Z,15Z)-Octadecatrienoic acid (R07859, EC 3.1.1.4). Catalysed by TAG lipase / steryl ester hydrolase / phospholipase A2 / LPA acyltransferase: CaO19.5426.
* Phosphatidylcholine <=> Phosphatidate. Phosphatidylcholine + H2O <=> Phosphatidate + Choline (R01310, EC 3.1.4.4). Catalysed by phospholipase D1/2: PLD1 (CAALFM_C111590WA).
* Phenylpyruvate <=> 2-Hydroxyphenylacetate. Phenylpyruvate + Oxygen <=> 2-Hydroxyphenylacetate + CO2 (R01372, EC 1.13.11.27). Catalysed by 4-hydroxyphenylpyruvate dioxygenase: CaO19.5499.
* Phenylpyruvate <=> Phenylacetaldehyde. Phenylpyruvate <=> Phenylacetaldehyde + CO2 (R01377, EC 4.1.1.-). Catalysed by phenylpyruvate decarboxylase: ARO10 (CAALFM_CR06860CA).
* D-Phenylalanine <=> N-Acetyl-D-phenylalanine. Acetyl-CoA + D-Phenylalanine <=> CoA + N-Acetyl-D-phenylalanine (R03903, EC 2.3.1.36). Catalysed by D-amino-acid N-acetyltransferase: HPA2 (CAALFM_C600140CA).
* 2-Phenylacetamide <=> Phenylacetic acid. 2-Phenylacetamide + H2O <=> Phenylacetic acid + Ammonia (R02540, EC 3.5.1.4). Catalysed by amidase: CaO19.5536 (CAALFM_C602660CA), CaO19.6557 (CAALFM_C701670WA), CaO19.5169 (CAALFM_C702920WA).
* 3-Fumarylpyruvate <=> Fumarate + Pyruvate. 3-Fumarylpyruvate + H2O <=> Fumarate + Pyruvate (R01085, EC 3.7.1.5). Catalysed by acylpyruvate hydrolase: CaO19.7244 (CAALFM_C114320CA).
* Phenylacetic acid <=> 2-Hydroxyphenylacetate. Phenylacetic acid + [Reduced NADPH---hemoprotein reductase] + Oxygen <=> 2-Hydroxyphenylacetate + [Oxidized NADPH---hemoprotein reductase] + H2O (R05487, EC 1.14.14.54). Catalysed by phenylacetate 2-hydroxylase: CaO19.1411 (CAALFM_C404360WA).
* L-Phenylalanine <=> Phenylpyruvate. L-Phenylalanine + Pyruvate <=> Phenylpyruvate + L-Alanine (R00692, EC 2.6.1.58). Catalysed by aromatic amino acid aminotransferase II: ARO9.
* L-Tyrosine <=> 3-(4-Hydroxyphenyl)pyruvate. L-Tyrosine + Pyruvate <=> 3-(4-Hydroxyphenyl)pyruvate + L-Alanine (R09254, EC 2.6.1.58). Catalysed by aromatic amino acid aminotransferase II: ARO9.
* Mandelonitrile <=> Prunasin. Prunasin + H2O <=> Mandelonitrile + D-Glucose (R02558, EC 3.2.1.21). Catalysed by beta-glucosidase: CaO19.1664 (CAALFM_C301820WA), BGL22 (CAALFM_CR09420CA).
* Prunasin <=> Amygdalin. Prunasin + D-Glucose <=> Amygdalin + H2O (R02985, EC 3.2.1.21). Catalysed by beta-glucosidase: CaO19.1664, BGL22.
* Quercetin <=> Isoquercitrin. Isoquercitrin + H2O <=> Quercetin + beta-D-Glucose (R13065, EC 3.2.1.21). Catalysed by beta-glucosidase: CaO19.1664, BGL22.
* D-Ribulose 5-phosphate <=> D-Ribulose. ATP + D-Ribulose <=> ADP + D-Ribulose 5-phosphate (R01526, EC 2.7.1.47). Catalysed by D-ribulokinase: CaO19.2737 (CAALFM_C402620CA).
* GMP <=> GDP. GDP + H2O <=> GMP + Orthophosphate (R00328, EC 3.6.1.5). Catalysed by Golgi apyrase: CaO19.2915.
* GDP <=> GTP. GTP + H2O <=> GDP + Orthophosphate (R00335, EC 3.6.1.5). Catalysed by Golgi apyrase: CaO19.2915.
* Guanosine 3'-diphosphate 5'-triphosphate <=> Guanosine 3',5'-bis(diphosphate). Guanosine 3'-diphosphate 5'-triphosphate + H2O <=> Guanosine 3',5'-bis(diphosphate) + Orthophosphate (R03409, EC 3.6.1.11). Catalysed by exopolyphosphatase: CaO19.4107 (CAALFM_C206110WA).
* GDP <=> GTP. GTP + Pyruvate <=> GDP + Phosphoenolpyruvate (R00430, EC 2.7.1.40). Catalysed by pyruvate kinase: CDC19.
* GTP <=> 3',5'-Cyclic GMP. GTP <=> 3',5'-Cyclic GMP + Diphosphate (R00434, EC 4.6.1.1). Catalysed by adenylate cyclase: CYR1 (CAALFM_C703070CA).
* 3',5'-Cyclic GMP <=> GMP. 3',5'-Cyclic GMP + H2O <=> GMP (R01234, EC 3.1.4.17). Catalysed by 3',5'-cyclic-nucleotide phosphodiesterase: PDE2 (CAALFM_C102840WA), PDE1 (CAALFM_C502290WA).
* Guanine <=> GMP. GMP + Diphosphate <=> Guanine + 5-Phospho-alpha-D-ribose 1-diphosphate (R01229, EC 2.4.2.8). Catalysed by hypoxanthine phosphoribosyltransferase: HPT1 (CAALFM_C202740CA).
* Xanthine <=> Xanthosine 5'-phosphate. Xanthosine 5'-phosphate + Diphosphate <=> Xanthine + 5-Phospho-alpha-D-ribose 1-diphosphate (R02142, EC 2.4.2.8). Catalysed by hypoxanthine phosphoribosyltransferase: HPT1.
* Xanthosine 5'-phosphate <=> Xanthosine. Xanthosine 5'-phosphate + H2O <=> Xanthosine + Orthophosphate (R02719, EC 3.1.3.5). Catalysed by 5'/3'-nucleotidase: PHO100.
* Xanthosine <=> Xanthine. Xanthosine + Orthophosphate <=> Xanthine + alpha-D-Ribose 1-phosphate (R02297, EC 2.4.2.1). Catalysed by purine-nucleoside phosphorylase: PNP1.
* dGTP <=> dGMP. dGTP + H2O <=> dGMP + Diphosphate (R01855, EC 3.6.1.-). Catalysed by XTP/dITP diphosphohydrolase: HAM1 (CAALFM_C503860WA).
* Deoxyguanosine <=> dGMP. dGMP + H2O <=> Deoxyguanosine + Orthophosphate (R01968, EC 3.1.3.5, 3.1.3.89). Catalysed by 5'/3'-nucleotidase: PHO100; 5'-deoxynucleotidase: CaO19.2864 (CAALFM_CR03020CA).
* Deoxyguanosine <=> Guanine. Deoxyguanosine + Orthophosphate <=> Guanine + 2-Deoxy-D-ribose 1-phosphate (R01969, EC 2.4.2.1). Catalysed by purine-nucleoside phosphorylase: PNP1.
* Dihydrofolate <=> Folate. Dihydrofolate + NAD+ <=> Folate + NADH + H+ (R02235, EC 1.5.1.3). Catalysed by dihydrofolate reductase: DFR1.
* Folate <=> Tetrahydrofolate. Tetrahydrofolate + 2 NAD+ <=> Folate + 2 NADH + 2 H+ (R00937, EC 1.5.1.3). Catalysed by dihydrofolate reductase: DFR1.
* 5,10-Methylenetetrahydrofolate <=> 5-Methyltetrahydrofolate. 5-Methyltetrahydrofolate + NADP+ <=> 5,10-Methylenetetrahydrofolate + NADPH + H+ (R01224, EC 1.5.1.53). Catalysed by methylenetetrahydrofolate reductase (NADPH): CaO19.5321 (CAALFM_C210460CA), MET13 (CAALFM_C302950CA).
* Folinic acid <=> 5,10-Methenyltetrahydrofolate. ATP + Folinic acid + H+ <=> ADP + Orthophosphate + 5,10-Methenyltetrahydrofolate (R02301, EC 6.3.3.2). Catalysed by 5-formyltetrahydrofolate cyclo-ligase: CaO19.4523 (CAALFM_C102020WA).
* Tetrahydrofolate <=> 10-Formyltetrahydrofolate. L-Methionyl-tRNA + 10-Formyltetrahydrofolate <=> Tetrahydrofolate + N-Formylmethionyl-tRNA (R03940, EC 2.1.2.9). Catalysed by methionyl-tRNA formyltransferase: FMT1 (CAALFM_C406070CA).
* Tetrahydrofolate <=> 5,10-Methenyltetrahydrofolate. 5'-Phosphoribosylglycinamide + 5,10-Methenyltetrahydrofolate + H2O <=> 5'-Phosphoribosyl-N-formylglycinamide + Tetrahydrofolate (R04326, EC 2.1.2.2). Catalysed by phosphoribosylglycinamide formyltransferase: ADE8.
* Folate <=> Tetrahydrofolate. Tetrahydrofolate + 2 NADP+ <=> Folate + 2 NADPH + 2 H+ (R00940, EC 1.5.1.3). Catalysed by dihydrofolate reductase: DFR1.
* Dihydrofolate <=> Folate. Dihydrofolate + NADP+ <=> Folate + NADPH + H+ (R02236, EC 1.5.1.3). Catalysed by dihydrofolate reductase: DFR1.
* Thiosulfate <=> Sulfite. Thiosulfate + Cyanide ion <=> Sulfite + Thiocyanate (R01931, EC 2.8.1.1). Catalysed by thiosulfate/3-mercaptopyruvate sulfurtransferase: CaO19.1356.
* Sulfate <=> Adenylyl sulfate. ADP + Sulfate <=> Orthophosphate + Adenylyl sulfate (R00530, EC 2.7.7.5). Catalysed by sulfate adenylyltransferase (ADP) / ATP adenylyltransferase: APA2 (CAALFM_C603410CA).
* Adenylyl sulfate <=> P1,P4-Bis(5'-adenosyl)tetraphosphate. Adenylyl sulfate + ATP <=> Sulfate + P1,P4-Bis(5'-adenosyl)tetraphosphate (R01618, EC 2.7.7.53). Catalysed by sulfate adenylyltransferase (ADP) / ATP adenylyltransferase: APA2.
* ADP <=> AMP. ADP + H2O <=> AMP + Orthophosphate (R00122, EC 3.6.1.5). Catalysed by Golgi apyrase: CaO19.2915.
* AMP <=> Adenosine. ATP + Adenosine <=> ADP + AMP (R00185, EC 2.7.1.20). Catalysed by adenosine kinase: ADO1 (CAALFM_C603080CA).
* Adenosine <=> Adenine. Adenosine + Orthophosphate <=> Adenine + alpha-D-Ribose 1-phosphate (R01561, EC 2.4.2.1). Catalysed by purine-nucleoside phosphorylase: PNP1.
* AMP <=> Adenine. AMP + Diphosphate <=> Adenine + 5-Phospho-alpha-D-ribose 1-diphosphate (R00190, EC 2.4.2.7). Catalysed by adenine phosphoribosyltransferase: APT1 (CAALFM_C201430WA).
* P1,P4-Bis(5'-adenosyl)tetraphosphate <=> ADP. ADP + ATP <=> Orthophosphate + P1,P4-Bis(5'-adenosyl)tetraphosphate (R00126, EC 2.7.7.53). Catalysed by sulfate adenylyltransferase (ADP) / ATP adenylyltransferase: APA2.
* ATP <=> 3',5'-Cyclic AMP. ATP <=> 3',5'-Cyclic AMP + Diphosphate (R00089, EC 4.6.1.1). Catalysed by adenylate cyclase: CYR1.
* 3',5'-Cyclic AMP <=> AMP. 3',5'-Cyclic AMP + H2O <=> AMP (R00191, EC 3.1.4.17). Catalysed by 3',5'-cyclic-nucleotide phosphodiesterase: PDE2, PDE1.
* dATP <=> dADP. dATP + Pyruvate <=> dADP + Phosphoenolpyruvate (R01138, EC 2.7.1.40). Catalysed by pyruvate kinase: CDC19.
* dADP <=> dAMP. ATP + dAMP <=> ADP + dADP (R01547, EC 2.7.4.3). Catalysed by adenylate kinase: ADK1; adenylate kinase: HBR1.
* dAMP <=> Deoxyadenosine. dAMP + H2O <=> Deoxyadenosine + Orthophosphate (R02088, EC 3.1.3.5, 3.1.3.89). Catalysed by 5'/3'-nucleotidase: PHO100; 5'-deoxynucleotidase: CaO19.2864.
* Deoxyadenosine <=> Adenine. Deoxyadenosine + Orthophosphate <=> Adenine + 2-Deoxy-D-ribose 1-phosphate (R02557, EC 2.4.2.1). Catalysed by purine-nucleoside phosphorylase: PNP1.
* L-Methionine <=> L-Methionine S-oxide. L-Methionine + Thioredoxin disulfide + H2O <=> L-Methionine S-oxide + Thioredoxin (R02025, EC 1.8.4.14). Catalysed by L-methionine (R)-S-oxide reductase: CaO19.5553 (CAALFM_C602800WA).
* 1-(5'-Phosphoribosyl)-5-amino-4-imidazolecarboxamide <=> 5-Amino-4-imidazolecarboxyamide. 1-(5'-Phosphoribosyl)-5-amino-4-imidazolecarboxamide + Diphosphate <=> 5-Amino-4-imidazolecarboxyamide + 5-Phospho-alpha-D-ribose 1-diphosphate (R04378, EC 2.4.2.7). Catalysed by adenine phosphoribosyltransferase: APT1.
* Hypoxanthine <=> Adenine. Adenine + H2O <=> Hypoxanthine + Ammonia (R01244, EC 3.5.4.2). Catalysed by adenine deaminase: AAH1 (CAALFM_C206970WA).
* Hypoxanthine <=> Deoxyinosine. Deoxyinosine + Orthophosphate <=> Hypoxanthine + 2-Deoxy-D-ribose 1-phosphate (R02748, EC 2.4.2.1). Catalysed by purine-nucleoside phosphorylase: PNP1.
* IMP <=> Hypoxanthine. IMP + Diphosphate <=> Hypoxanthine + 5-Phospho-alpha-D-ribose 1-diphosphate (R01132, EC 2.4.2.8). Catalysed by hypoxanthine phosphoribosyltransferase: HPT1.
* Dimethylallyl diphosphate <=> tRNA containing 6-isopentenyladenosine. Dimethylallyl diphosphate + tRNA adenine <=> Diphosphate + tRNA containing 6-isopentenyladenosine (R01122, EC 2.5.1.75). Catalysed by tRNA dimethylallyltransferase: CaO19.4801 (CAALFM_C109390WA).
* D-Fructose <=> D-Fructose 6-phosphate. ATP + D-Fructose <=> ADP + D-Fructose 6-phosphate (R00760, EC 2.7.1.1). Catalysed by hexokinase: HXK1, HXK2, GLK1, GLK4.
* D-Fructose 1-phosphate <=> Glycerone phosphate. D-Fructose 1-phosphate <=> Glycerone phosphate + D-Glyceraldehyde (R02568, EC 4.1.2.13). Catalysed by fructose-bisphosphate aldolase, class II: FBA1.
* alpha-D-Glucose <=> beta-D-Glucose (R01602, EC 5.1.3.3). Catalysed by aldose 1-epimerase: GAL10.
* beta-D-Glucose <=> beta-D-Glucose 6-phosphate. ATP + beta-D-Glucose <=> ADP + beta-D-Glucose 6-phosphate (R01600, EC 2.7.1.1). Catalysed by hexokinase: HXK1, HXK2, GLK1, GLK4.
* alpha-D-Glucose <=> Dextrin. Dextrin + H2O <=> D-Glucose + Dextrin (R01791, EC 3.2.1.10, 3.2.1.3). Catalysed by glucoamylase: SGA1 (CAALFM_C301320CA); oligo-1,6-glucosidase: CaO19.3982 (CAALFM_C504940WA), MAL2 (CAALFM_CR10790WA).
* CTP <=> CMP. CTP + H2O <=> CMP + Diphosphate (R00515, EC 3.6.1.-). Catalysed by nucleoside triphosphate pyrophosphatase: CaO19.7051 (CAALFM_C700680WA).
* CMP <=> Cytidine. CMP + H2O <=> Cytidine + Orthophosphate (R00511, EC 3.1.3.5). Catalysed by 5'/3'-nucleotidase: PHO100.
* Cytidine <=> Uridine. Cytidine + H2O <=> Uridine + Ammonia (R01878, EC 3.5.4.5). Catalysed by cytidine deaminase: CAALFM_C406860CA.
* Uridine <=> Uracil. Uridine + H2O <=> Uracil + D-Ribose (R01080, EC 3.2.2.3). Catalysed by uridine nucleosidase: CaO19.1888 (CAALFM_C207430CA).
* Uracil <=> Cytosine. Cytosine + H2O <=> Uracil + Ammonia (R00974, EC 3.5.4.1). Catalysed by cytosine/creatinine deaminase: FCA1 (CAALFM_C600620WA).
* Uracil <=> Pseudouridine 5'-phosphate. Uracil + D-Ribose 5-phosphate <=> Pseudouridine 5'-phosphate + H2O (R01055, EC 4.2.1.70). Catalysed by pseudouridylate synthase: CaO19.6185 (CAALFM_C307910WA); pseudouridylate synthase / pseudouridine kinase: CAALFM_C307920WA.
* CMP <=> Cytidine. ATP + Cytidine <=> ADP + CMP (R00513, EC 2.7.1.48). Catalysed by uridine kinase: CaO19.2487 (CAALFM_C105650WA), URK1 (CAALFM_C304220CA).
* CMP <=> Cytidine. UTP + Cytidine <=> UDP + CMP (R00516). Catalysed by uridine kinase: CaO19.2487, URK1.
* CMP <=> Cytidine. GTP + Cytidine <=> GDP + CMP (R00517, EC 2.7.1.48). Catalysed by uridine kinase: CaO19.2487, URK1.
* CMP <=> Cytidine. dATP + Cytidine <=> dADP + CMP (R01548). Catalysed by uridine kinase: CaO19.2487, URK1.
* CMP <=> Cytidine. dGTP + Cytidine <=> dGDP + CMP (R02091). Catalysed by uridine kinase: CaO19.2487, URK1.
* CMP <=> Cytidine. dCTP + Cytidine <=> dCDP + CMP (R02371). Catalysed by uridine kinase: CaO19.2487, URK1.
* CMP <=> Cytidine. dUTP + Cytidine <=> dUDP + CMP (R02372). Catalysed by uridine kinase: CaO19.2487, URK1.
* CTP <=> CDP. CTP + H2O <=> CDP + Orthophosphate (R00569, EC 3.6.1.5). Catalysed by Golgi apyrase: CaO19.2915.
* CDP <=> CMP. ATP + CMP <=> ADP + CDP (R00512, EC 2.7.4.14). Catalysed by UMP-CMP kinase: URA6.
* CDP <=> CMP. CDP + H2O <=> CMP + Orthophosphate (R00514, EC 3.6.1.5). Catalysed by Golgi apyrase: CaO19.2915.
* UTP <=> UDP. UTP + H2O <=> UDP + Orthophosphate (R00159, EC 3.6.1.5). Catalysed by Golgi apyrase: CaO19.2915.
* dUDP <=> dUMP. ATP + dUMP <=> ADP + dUDP (R02098, EC 2.7.4.9). Catalysed by dTMP kinase: CaO19.1137.
* dUMP <=> dCMP. dCMP + H2O <=> dUMP + Ammonia (R01663, EC 3.5.4.12). Catalysed by dCMP deaminase: CaO19.7243 (CAALFM_C114310WA).
* D-Proline <=> 1-Pyrroline-2-carboxylate. D-Proline + Oxygen <=> 1-Pyrroline-2-carboxylate + Hydrogen peroxide (R02894, EC 1.4.3.3). Catalysed by D-amino-acid oxidase: DAO1, DAO2, IFG3.
* Cadaverine <=> 5-Aminopentanal. Cadaverine + H2O + Oxygen <=> 5-Aminopentanal + Ammonia + Hydrogen peroxide (R06740, EC 1.4.3.21). Catalysed by primary-amine oxidase: AMO1 (CAALFM_C203120WA), AMO2 (CAALFM_C206700WA).
* L-Serine <=> Dehydroalanine. L-Serine <=> Dehydroalanine + H2O (R00590, EC 4.3.1.17). Catalysed by L-serine/L-threonine ammonia-lyase: CHA1, CaO19.7404.
* L-Serine <=> L-Cysteine. L-Serine + Hydrogen sulfide <=> L-Cysteine + H2O (R00891, EC 4.2.1.22). Catalysed by cystathionine beta-synthase: CYS4.
* L-Serine <=> 5,10-Methylenetetrahydromethanopterin. L-Serine + 5,6,7,8-Tetrahydromethanopterin <=> 5,10-Methylenetetrahydromethanopterin + Glycine + H2O (R09099, EC 2.1.2.1). Catalysed by glycine hydroxymethyltransferase: SHM2, SHM1.
* UDP-N-acetyl-alpha-D-glucosamine <=> Chitin. UDP-N-acetyl-alpha-D-glucosamine + Chitin <=> UDP + Chitin (R02335, EC 2.4.1.16). Catalysed by chitin synthase: CHS3 (CAALFM_C113110CA), CHS8 (CAALFM_C300710WA), CHS1 (CAALFM_C702770WA), CHS2 (CAALFM_CR09020CA).
* Chitin <=> N-Acetyl-D-glucosamine. Chitin + H2O <=> N-Acetyl-D-glucosamine + Chitin (R01206, EC 3.2.1.14). Catalysed by chitinase: CHT4 (CAALFM_C202010CA), CHT2 (CAALFM_C504130CA), CHT1 (CAALFM_CR00180CA), CHT3 (CAALFM_CR10110WA).
* Chitin <=> Chitosan. Chitin + n H2O <=> Chitosan + n Acetate (R02333, EC 3.5.1.41). Catalysed by chitin deacetylase: CDA2 (CAALFM_CR00300WA).
* Chitin <=> Chitobiose. Chitin + H2O <=> Chitobiose + Chitin (R02334, EC 3.2.1.14). Catalysed by chitinase: CHT4, CHT2, CHT1, CHT3.
* Chitobiose <=> N-Acetyl-D-glucosamine. Chitobiose + H2O <=> 2 N-Acetyl-D-glucosamine (R00022, EC 3.2.1.52). Catalysed by beta-N-acetylhexosaminidase: NGS1 (CAALFM_CR00190WA); hexosaminidase: HEX1.
* Uroporphyrinogen I <=> Coproporphyrinogen I. Uroporphyrinogen I <=> Coproporphyrinogen I + 4 CO2 (R04972, EC 4.1.1.37). Catalysed by uroporphyrinogen decarboxylase: CaO19.5369.
* Heme <=> Cytochrome c. Cytochrome c <=> Apocytochrome c + Heme (R02480, EC 4.4.1.17). Catalysed by cytochrome c heme-lyase: CYT2 (CAALFM_C402130WA), CYC3 (CAALFM_C501130WA).
* Heme <=> Heme O. Heme + H2O + trans,trans-Farnesyl diphosphate <=> Heme O + Diphosphate (R07411, EC 2.5.1.141). Catalysed by heme o synthase: CaO19.3167 (CAALFM_C502040WA).
* Heme O <=> Heme A. Heme O + H2O + 2 Acceptor <=> Heme A + 2 Reduced acceptor (R07412, EC 1.17.99.9). Catalysed by heme a synthase: COX15 (CAALFM_C600720CA).
* Hydroxyproline <=> L-1-Pyrroline-3-hydroxy-5-carboxylate. Hydroxyproline + NAD+ <=> L-1-Pyrroline-3-hydroxy-5-carboxylate + NADH + H+ (R03291, EC 1.5.1.2). Catalysed by pyrroline-5-carboxylate reductase: PRO3.
* Hydroxyproline <=> L-1-Pyrroline-3-hydroxy-5-carboxylate. Hydroxyproline + NADP+ <=> L-1-Pyrroline-3-hydroxy-5-carboxylate + NADPH + H+ (R03293, EC 1.5.1.2). Catalysed by pyrroline-5-carboxylate reductase: PRO3.
* alpha-D-Ribose 1-phosphate <=> D-Ribose 5-phosphate (R01057, EC 5.4.2.2). Catalysed by phosphoglucomutase: CaO19.6739, PGM2.
* UMP <=> UTP. UTP + H2O <=> UMP + Diphosphate (R00662, EC 3.6.1.-). Catalysed by nucleoside triphosphate pyrophosphatase: CaO19.7051.
* UMP <=> Uridine. UMP + H2O <=> Uridine + Orthophosphate (R00963, EC 3.1.3.5). Catalysed by 5'/3'-nucleotidase: PHO100.
* UMP <=> Uracil. UMP + Diphosphate <=> Uracil + 5-Phospho-alpha-D-ribose 1-diphosphate (R00966, EC 2.4.2.9). Catalysed by uracil phosphoribosyltransferase: FUR1 (CAALFM_C503390CA).
* UMP <=> Uridine. UTP + Uridine <=> UDP + UMP (R00967). Catalysed by uridine kinase: CaO19.2487, URK1.
* UMP <=> Uridine. GTP + Uridine <=> GDP + UMP (R00968, EC 2.7.1.48). Catalysed by uridine kinase: CaO19.2487, URK1.
* UMP <=> Uridine. ITP + Uridine <=> IDP + UMP (R00970). Catalysed by uridine kinase: CaO19.2487, URK1.
* UMP <=> Uridine. dGTP + Uridine <=> dGDP + UMP (R01880). Catalysed by uridine kinase: CaO19.2487, URK1.
* UMP <=> Uridine. dTTP + Uridine <=> dTDP + UMP (R02097). Catalysed by uridine kinase: CaO19.2487, URK1.
* UMP <=> Uridine. dCTP + Uridine <=> dCDP + UMP (R02327). Catalysed by uridine kinase: CaO19.2487, URK1.
* UMP <=> Uridine. dUTP + Uridine <=> dUDP + UMP (R02332). Catalysed by uridine kinase: CaO19.2487, URK1.
* Riboflavin <=> FMN. FMN + H2O <=> Riboflavin + Orthophosphate (R00548, EC 3.1.3.2). Catalysed by acid phosphatase: PHO113, PHO112; low molecular weight phosphotyrosine protein phosphatase: LTP1.
* Thiamin diphosphate <=> Thiamin triphosphate. Thiamin diphosphate + ADP <=> Thiamin triphosphate + AMP (R11319, EC 2.7.4.3). Catalysed by adenylate kinase: ADK1.
* 1-Phosphatidyl-D-myo-inositol <=> Inositol 1-phosphate. 1-Phosphatidyl-D-myo-inositol + H2O <=> Inositol 1-phosphate + 1,2-Diacyl-sn-glycerol (R03332, EC 3.1.4.11, 4.6.1.13). Catalysed by 1-phosphatidylinositol phosphodiesterase: FGR22 (CAALFM_C202600CA), PLC2 (CAALFM_C203040WA); phosphatidylinositol phospholipase C, delta: PLC1.
* myo-Inositol + CDP-diacylglycerol <=> 1-Phosphatidyl-D-myo-inositol. CDP-diacylglycerol + myo-Inositol <=> CMP + 1-Phosphatidyl-D-myo-inositol (R01802, EC 2.7.8.11). Catalysed by CDP-diacylglycerol--inositol 3-phosphatidyltransferase: CaO19.6860 (CAALFM_C405210WA).
* 1-Phosphatidyl-D-myo-inositol <=> 1-Phosphatidyl-1D-myo-inositol 3-phosphate. ATP + 1-Phosphatidyl-D-myo-inositol <=> ADP + 1-Phosphatidyl-1D-myo-inositol 3-phosphate (R03362, EC 2.7.1.137). Catalysed by phosphatidylinositol 3-kinase: VPS34 (CAALFM_C106680WA).
* 1-Phosphatidyl-D-myo-inositol <=> 1-Phosphatidyl-1D-myo-inositol 3-phosphate. 1-Phosphatidyl-1D-myo-inositol 3-phosphate + H2O <=> 1-Phosphatidyl-D-myo-inositol + Orthophosphate (R03363, EC 3.1.3.67). Catalysed by phosphatidylinositol-3,4,5-trisphosphate 3-phosphatase and dual-specificity protein phosphatase PTEN: TEP1 (CAALFM_C702650WA).
* 1-Phosphatidyl-D-myo-inositol <=> 1-Phosphatidyl-1D-myo-inositol 4-phosphate. 1-Phosphatidyl-1D-myo-inositol 4-phosphate + H2O <=> 1-Phosphatidyl-D-myo-inositol + Orthophosphate (R11680, EC 3.1.3.-). Catalysed by phosphatidylinositol 4-phosphatase: SAC1 (CAALFM_C109990WA).
* 1-Phosphatidyl-1D-myo-inositol 4-phosphate <=> 1-Phosphatidyl-D-myo-inositol 4,5-bisphosphate. 1-Phosphatidyl-D-myo-inositol 4,5-bisphosphate + H2O <=> 1-Phosphatidyl-1D-myo-inositol 4-phosphate + Orthophosphate (R04404, EC 3.1.3.36). Catalysed by synaptojanin: INP51 (CAALFM_C209770CA), CaO19.7052 (CAALFM_C700670CA).
* (GlcN)1 (Ino(acyl)-P)1 (Man)3 (EtN)1 (P)1 <=> (GlcN)1 (Ino(acyl)-P)1 (Man)4 (EtN)1 (P)1. Dolichyl phosphate D-mannose + G00149 <=> Dolichyl phosphate + G00140 (R07129, EC 2.4.1.-). Catalysed by GPI mannosyltransferase 4: SMP3 (CAALFM_C203070CA).
* (GlcN)1 (Ino(acyl)-P)1 (Man)4 (EtN)1 (P)1 <=> (GlcN)1 (Ino(acyl)-P)1 (Man)4 (EtN)2 (P)2. Phosphatidylethanolamine + G00140 <=> 1,2-Diacyl-sn-glycerol + G00141 (R05923, EC 2.7.-.-). Catalysed by GPI ethanolamine phosphate transferase 2/3 subunit F: CaO19.2761; GPI ethanolamine phosphate transferase 3 subunit O: GPI13.
* (GlcN)1 (Ino(acyl)-P)1 (Man)4 (EtN)2 (P)2 <=> (GlcN)1 (Ino(acyl)-P)1 (Man)4 (EtN)3 (P)3. Phosphatidylethanolamine + G00141 <=> 1,2-Diacyl-sn-glycerol + G00151 (R05924, EC 2.7.-.-). Catalysed by GPI ethanolamine phosphate transferase 2/3 subunit F: CaO19.2761; ethanolamine phosphate transferase 2 subunit G: GPI7.
* Menaquinone <=> Menaquinol. Menaquinone + H+ + NADH <=> Menaquinol + NAD+ (R02964, EC 1.6.5.2). Catalysed by NAD(P)H dehydrogenase (quinone): PST1 (CAALFM_C206870CA), PST2 (CAALFM_C208640CA), YCP4 (CAALFM_CR05380CA), PST3 (CAALFM_CR05390WA).
* 2-Polyprenyl-6-methoxyphenol <=> 2-Polyprenyl-6-methoxy-1,4-benzoquinone. 2-Polyprenyl-6-methoxyphenol + Oxygen <=> 2-Polyprenyl-6-methoxy-1,4-benzoquinone + H2O (R08773, EC 1.14.13.-). Catalysed by 4-hydroxy-3-polyprenylbenzoate 5-hydroxylase / 2-methoxy-6-polyprenylphenol 4-hydroxylase: COQ6.
* 2-Polyprenyl-6-methoxy-1,4-benzoquinone <=> 2-Polyprenyl-3-methyl-6-methoxy-1,4-benzoquinone. 2-Polyprenyl-6-methoxy-1,4-benzoquinone + S-Adenosyl-L-methionine <=> 2-Polyprenyl-3-methyl-6-methoxy-1,4-benzoquinone + S-Adenosyl-L-homocysteine (R08774). Catalysed by 2-methoxy-6-polyprenyl-1,4-benzoquinol methylase: COQ5.
* 2-Polyprenyl-3-methyl-6-methoxy-1,4-benzoquinone <=> 2-Polyprenyl-3-methyl-5-hydroxy-6-methoxy-1,4-benzoquinone. 2-Polyprenyl-3-methyl-6-methoxy-1,4-benzoquinone + Reduced acceptor + Oxygen <=> 2-Polyprenyl-3-methyl-5-hydroxy-6-methoxy-1,4-benzoquinone + Acceptor + H2O (R08775, EC 1.14.13.-). Catalysed by 3-demethoxyubiquinol 3-hydroxylase: CaO19.1940.
* L-Homocysteine <=> L-Methionine. S-Methyl-L-methionine + L-Homocysteine <=> 2 L-Methionine (R11063, EC 2.1.1.10). Catalysed by homocysteine S-methyltransferase: SAM4 (CAALFM_C108410CA).
* Sucrose <=> D-Glucose + D-Fructose. Sucrose + H2O <=> D-Fructose + D-Glucose (R00801, EC 3.2.1.10, 3.2.1.20). Catalysed by oligo-1,6-glucosidase: CaO19.3982, MAL2; alpha-glucosidase: MAL2, GCA1 (CAALFM_C110290WA), GCA2 (CAALFM_C110550CA).
* alpha,alpha-Trehalose <=> D-Glucose. alpha,alpha-Trehalose + H2O <=> 2 D-Glucose (R00010, EC 3.2.1.28). Catalysed by alpha,alpha-trehalase: NTH1 (CAALFM_CR00560WA); alpha,alpha-trehalase: ATC1 (CAALFM_C106940CA).
* UDP-glucose <=> alpha,alpha'-Trehalose 6-phosphate. UDP-glucose + alpha-D-Glucose 6-phosphate <=> UDP + alpha,alpha'-Trehalose 6-phosphate (R02737, EC 2.4.1.15). Catalysed by trehalose 6-phosphate synthase: TPS1 (CAALFM_CR05720WA); trehalose 6-phosphate synthase/phosphatase: TPS2 (CAALFM_C103380WA).
* alpha,alpha'-Trehalose 6-phosphate <=> alpha,alpha-Trehalose. alpha,alpha'-Trehalose 6-phosphate + H2O <=> alpha,alpha-Trehalose + Orthophosphate (R02778, EC 3.1.3.12). Catalysed by trehalose 6-phosphate synthase/phosphatase: TPS2.
* Cellobiose <=> D-Glucose. Cellobiose + H2O <=> 2 D-Glucose (R00306, EC 3.2.1.21). Catalysed by beta-glucosidase: CaO19.1664, BGL22.
* Cellodextrin <=> Cellobiose. Cellodextrin + (n-2) H2O <=> (n-2) D-Glucose + Cellobiose (R02887, EC 3.2.1.21). Catalysed by beta-glucosidase: CaO19.1664, BGL22.
* UDP-glucose <=> 1,3-beta-D-Glucan. UDP-glucose + 1,3-beta-D-Glucan <=> UDP + 1,3-beta-D-Glucan (R03118, EC 2.4.1.34). Catalysed by 1,3-beta-glucan synthase: GSC1 (CAALFM_C102420CA), GSL1 (CAALFM_C105600WA), GSL2 (CAALFM_CR00850CA).
* 1,3-beta-D-Glucan <=> D-Glucose. 1,3-beta-D-Glucan + H2O <=> D-Glucose + 1,3-beta-D-Glucan (R00308, EC 3.2.1.58). Catalysed by glucan 1,3-beta-glucosidase: EXG2 (CAALFM_C102630CA), XOG1 (CAALFM_C102990CA), SPR1 (CAALFM_C206840WA), BGL2 (CAALFM_C402250CA).
* beta-D-Glucoside <=> D-Glucose. beta-D-Glucoside + H2O <=> D-Glucose + ROH (R03527, EC 3.2.1.21). Catalysed by beta-glucosidase: CaO19.1664, BGL22.
* D-Glucuronolactone <=> D-Glucarate. D-Glucuronolactone + NAD+ + 2 H2O <=> D-Glucarate + NADH + H+ (R02957, EC 1.2.1.3). Catalysed by aldehyde dehydrogenase (NAD+): CaO19.6066, ALD5, CaO19.6518, CaO19.6306.
* O-Succinyl-L-homoserine <=> 2-Oxobutanoate. O-Succinyl-L-homoserine + H2O <=> 2-Oxobutanoate + Succinate + Ammonia (R00999, EC 2.5.1.48). Catalysed by cystathionine gamma-synthase: STR2.
* O-Succinyl-L-homoserine <=> L-Homocysteine. O-Succinyl-L-homoserine + Hydrogen sulfide <=> L-Homocysteine + Succinate (R01288, EC 2.5.1.48). Catalysed by cystathionine gamma-synthase: STR2.
* Indole-3-acetaldehyde <=> Indole-3-acetate. Indole-3-acetaldehyde + NAD+ + H2O <=> Indole-3-acetate + NADH + H+ (R02678, EC 1.2.1.3). Catalysed by aldehyde dehydrogenase (NAD+): CaO19.6066, ALD5, CaO19.6518, CaO19.6306.
* (Indol-3-yl)acetamide <=> Indole-3-acetate. (Indol-3-yl)acetamide + H2O <=> Indole-3-acetate + Ammonia (R03096, EC 3.5.1.4). Catalysed by amidase: CaO19.5536, CaO19.6557, CaO19.5169.
* L-Formylkynurenine <=> Formylanthranilate. L-Formylkynurenine + H2O <=> Formylanthranilate + L-Alanine (R03936, EC 3.7.1.3). Catalysed by kynureninase: CaO19.394.
* Formylanthranilate <=> Anthranilate. Formylanthranilate + H2O <=> Formate + Anthranilate (R00988, EC 3.5.1.9). Catalysed by kynurenine formamidase: CaO19.7237.
* Anthranilate <=> L-Kynurenine. L-Kynurenine + H2O <=> Anthranilate + L-Alanine (R00987, EC 3.7.1.3). Catalysed by kynureninase: CaO19.394.
* L-Kynurenine <=> 4-(2-Aminophenyl)-2,4-dioxobutanoate. L-Kynurenine + 2-Oxoglutarate <=> 4-(2-Aminophenyl)-2,4-dioxobutanoate + L-Glutamate (R01956, EC 2.6.1.7). Catalysed by kynurenine aminotransferase: CAALFM_C202640CA, CaO19.5809 (CAALFM_C202950WA).
* 3-Hydroxyanthranilate <=> Cinnavalininate. 2 3-Hydroxyanthranilate + 4 Oxygen <=> Cinnavalininate + 2 Superoxide + 2 Hydrogen peroxide + 2 H+ (R02670, EC 1.11.1.6). Catalysed by catalase: CAT1 (CAALFM_C106810WA).
* Nicotinate D-ribonucleotide <=> Nicotinate. Nicotinate D-ribonucleotide + Diphosphate + ADP + Orthophosphate <=> Nicotinate + 5-Phospho-alpha-D-ribose 1-diphosphate + ATP + H2O + H+ (R01724, EC 6.3.4.21). Catalysed by nicotinate phosphoribosyltransferase: NPT1 (CAALFM_C704040CA).
* Nicotinate <=> Nicotinamide. Nicotinamide + H2O <=> Nicotinate + Ammonia (R01268, EC 3.5.1.19). Catalysed by nicotinamidase: PNC1 (CAALFM_C703520WA).
* Nicotinate D-ribonucleotide <=> Deamino-NAD+. Deamino-NAD+ + H2O <=> AMP + Nicotinate D-ribonucleotide (R03004, EC 3.6.1.22). Catalysed by NAD+ diphosphatase: CaO19.3482 (CAALFM_C602410WA).
* Nicotinate D-ribonucleotide <=> Nicotinate D-ribonucleoside. Nicotinate D-ribonucleotide + H2O <=> Nicotinate D-ribonucleoside + Orthophosphate (R03346, EC 3.1.3.5, 3.1.3.-). Catalysed by 5'/3'-nucleotidase: PHO100; IMP and pyridine-specific 5'-nucleotidase: ISN1; pyrimidine and pyridine-specific 5'-nucleotidase: CaO19.3922 (CAALFM_C504360CA).
* Nicotinate D-ribonucleoside <=> Nicotinate. Nicotinate D-ribonucleoside + Orthophosphate <=> Nicotinate + alpha-D-Ribose 1-phosphate + H+ (R02295, EC 2.4.2.1). Catalysed by purine-nucleoside phosphorylase: PNP1.
* Nicotinate D-ribonucleoside <=> Nicotinate. Nicotinate D-ribonucleoside + H2O <=> Nicotinate + D-Ribose (R10046, EC 3.2.2.3). Catalysed by uridine nucleosidase: CaO19.1888.
* Nicotinate D-ribonucleotide <=> Nicotinate D-ribonucleoside. Nicotinate D-ribonucleotide + ADP <=> Nicotinate D-ribonucleoside + ATP (R03347, EC 2.7.1.173). Catalysed by nicotinamide/nicotinate riboside kinase: CaO19.511 (CAALFM_CR04230WA).
* NAD+ <=> NADP+. ATP + NAD+ <=> ADP + NADP+ (R00104, EC 2.7.1.23). Catalysed by NAD+ kinase: CaO19.7393 (CAALFM_C306110CA).
* NAD+ <=> Nicotinamide. NAD+ + Histone N6-acetyl-L-lysine + H2O <=> Nicotinamide + Histone-L-lysine + O-Acetyl-ADP-ribose + H+ (R10633, EC 2.3.1.286). Catalysed by NAD-dependent protein deacetylase SIR2: HST1 (CAALFM_C109050WA), SIR2 (CAALFM_C201330CA), HST3 (CAALFM_C501340WA), HST2 (CAALFM_CR01800CA); NAD-dependent protein deacetylase sirtuin 5: CaO19.2963 (CAALFM_C102740CA).
* NAD+ <=> Nicotinamide. NAD+ + Protein N6-acetyl-L-lysine + H2O <=> Nicotinamide + Protein lysine + O-Acetyl-ADP-ribose + H+ (R10634, EC 2.3.1.286). Catalysed by NAD-dependent protein deacetylase SIR2: HST1, SIR2, HST3, HST2; NAD-dependent protein deacetylase sirtuin 5: CaO19.2963.
* dGDP <=> dGTP. dGTP + Pyruvate <=> dGDP + Phosphoenolpyruvate (R01858, EC 2.7.1.40). Catalysed by pyruvate kinase: CDC19.
* dGDP <=> dGMP. ATP + dGMP <=> ADP + dGDP (R02090, EC 2.7.4.8). Catalysed by guanylate kinase: GUK1.
* dCDP <=> dCMP. ATP + dCMP <=> ADP + dCDP (R01665, EC 2.7.4.14). Catalysed by UMP-CMP kinase: URA6.
* Formate <=> CO2. Formate + NAD+ <=> H+ + CO2 + NADH (R00519, EC 1.17.1.9). Catalysed by formate dehydrogenase: CaO19.1774 (CAALFM_C210070WA), CaO19.1117 (CAALFM_C503770CA), FDH1 (CAALFM_CR05170CA).
* 4-Guanidinobutanamide <=> 4-Guanidinobutanoate. 4-Guanidinobutanamide + H2O <=> 4-Guanidinobutanoate + Ammonia (R03180, EC 3.5.1.4). Catalysed by amidase: CaO19.5536, CaO19.6557, CaO19.5169.
* D-Arginine <=> 5-Guanidino-2-oxopentanoate. D-Arginine + H2O + Oxygen <=> 5-Guanidino-2-oxopentanoate + Ammonia + Hydrogen peroxide (R02923, EC 1.4.3.3). Catalysed by D-amino-acid oxidase: DAO1, DAO2, IFG3.
* Pyridoxal phosphate <=> Pyridoxamine phosphate. Pyridoxamine phosphate + H2O + Oxygen <=> Pyridoxal phosphate + Ammonia + Hydrogen peroxide (R00277, EC 1.4.3.5). Catalysed by pyridoxamine 5'-phosphate oxidase: CaO19.5136, PDX3.
* Pyridoxamine phosphate <=> Pyridoxamine. ATP + Pyridoxamine <=> ADP + Pyridoxamine phosphate (R02493, EC 2.7.1.35). Catalysed by pyridoxine kinase: BUD16, CaO19.3411.
* D-Gluconic acid <=> 6-Phospho-D-gluconate. ATP + D-Gluconic acid <=> ADP + 6-Phospho-D-gluconate (R01737, EC 2.7.1.12). Catalysed by gluconokinase: CaO19.4520 (CAALFM_C204340CA).
* 2-Dehydro-3-deoxy-D-gluconate <=> (4S)-4,6-Dihydroxy-2,5-dioxohexanoate. 2-Dehydro-3-deoxy-D-gluconate + NAD+ <=> (4S)-4,6-Dihydroxy-2,5-dioxohexanoate + NADH + H+ (R01542, EC 1.1.1.127). Catalysed by 2-dehydro-3-deoxy-D-gluconate 5-dehydrogenase: CaO19.5763 (CAALFM_C603880WA).

The pathway described above: Metabolic pathways - Candida albicans
KEGG pathway cal01100
